Path2Models BMID000000142104: Chloroalkane and chloroalkene degradation
Organism: Nonlabens dokdonensis (strain DSM 17205 / KCTC 12402 / DSW-6)
1 reaction and 1 gene.
The model assigns no subsystems; reactions are grouped by the KEGG pathway of their KEGG reaction, so a group may be only a fragment of its pathway. Arrows are two-way because the pipeline did not curate directions.

1. Chloroacetic acid halidohydrolase (MNXR9912_i), EC 3.8.1.10, 3.8.1.2, 3.8.1.3, 3.8.1.9
   H(+) + glycolate + Cl(-) <-> chloroacetate + H2O  (intracellular)
   Genes: DDD_3117